One subsystem of AGORA2 Prevotella veroralis DSM 19559, a genome-scale metabolic model of Prevotella veroralis DSM 19559, version 2.01: 6 reactions and 7 genes.
Reactions are grouped by the subsystem they have in other AGORA2 strains.

reaction | equation | compartment | EC | gene rule | PMID
glutamate racemase | D-Glutamate ⇌ L-glutamate | cytoplasm | 5.1.1.3 | 1122993.3.990.peg | -
Glutamine Synthetase | ATP + L-glutamate + Ammonium → ADP + L-glutamine + H+ + phosphate | cytoplasm | 6.3.1.2 | 1122993.3.1124_19.peg or 1122993.3.653_18.peg | -
L-Glutamate:NADP+ oxidoreductase (transaminating) | 2 L-glutamate + NADP+ ⇌ 2-Oxoglutarate + L-glutamine + H+ + NADPH | cytoplasm | 1.4.1.13 | unknown gene and g.29670.CDS.1151 | -
glutamate dehydrogenase (NADP) | L-glutamate + H2O + NADP+ ⇌ 2-Oxoglutarate + H+ + NADPH + Ammonium | cytoplasm | 1.4.1.4 | 1122993.3.1732_8.peg | -
glutamate synthase (NADH2) | 2-Oxoglutarate + L-glutamine + H+ + NADH → 2 L-glutamate + NAD+ | cytoplasm | 1.4.1.13 | 1122993.3.1367_2.peg | -
glutamate synthase (NADPH) | 2-Oxoglutarate + L-glutamine + H+ + NADPH → 2 L-glutamate + NADP+ | cytoplasm | 1.4.1.13 | 1122993.3.peg.1367 | -

Subsystem: Glutamate metabolism